Plant polysaccharide degradation in Escherichia coli P0302293 2
Subsystem of AGORA2 Escherichia coli P0302293 2, a genome-scale metabolic model of Escherichia coli P0302293 2, version 2.01. It holds 3 reactions and 1 gene.

1. a-galactosidase (melibiose) (GALS3), EC 3.2.1.22
   H2O + Melibiose → D-Galactose + D-glucose  (cytosol)
   Genes: ECP03022932_RS02325
   MetaNetX MNXR93706

2. a-galactosidase (stachyose) (STYSGH), EC 3.2.1.22
   H2O + Stachyose ⇌ D-Galactose + Raffinose  (cytosol)
   Genes: ECP03022932_RS02325
   MetaNetX MNXR35877

3. Raffinose galactohydrolase (RAFGH), EC 3.2.1.22
   H2O + Raffinose → D-Galactose + Sucrose  (cytosol)
   Genes: ECP03022932_RS02325
   MetaNetX MNXR32322